Transport, Inner Membrane in Methylococcus capsulatus str. Bath
Subsystem of Methylococcus_capsulatus_Bath-GEM_v1.0 (mishakula-group/Dechloromonas_agitata_GSM), a genome-scale metabolic model of Methylococcus capsulatus str. Bath. It holds 23 reactions and 20 genes.
The model file names no subsystems; reactions are grouped by the subsystem or pathway that their identifiers have in BiGG, VMH, KEGG or MetaCyc, so a group may be only a fragment of its pathway.

1. Adenine transport via proton symport (reversible) (periplasm)
   adenine [periplasm] + H(+) [periplasm] <=> adenine [cytosol] + H(+) [cytosol]
   Genes: MCA_RS08180

2. Arsenite efflux via ATP hydrolysis (periplasm), EC 3.6.3.16
   Arsenite [cytosol] + ATP [cytosol] + H2O [cytosol] => ADP [cytosol] + Arsenite [periplasm] + H(+) [cytosol] + phosphate [cytosol]
   Genes: arsB and MCA_RS03910

3. Aspartate transport via proton symport (2 H) (periplasm)
   L-aspartate(1-) [periplasm] + 2 H(+) [periplasm] => L-aspartate(1-) [cytosol] + 2 H(+) [cytosol]
   Genes: MCA_RS09200

4. Calcium efflux via ABC system (periplasm), EC 3.6.3, 3.6.3.8
   ATP [cytosol] + Ca(2+) [cytosol] + H2O [cytosol] => ADP [cytosol] + Ca(2+) [periplasm] + H(+) [cytosol] + phosphate [cytosol]
   Genes: MCA_RS00475 or MCA_RS02230 or MCA_RS04920 or MCA_RS08670

5. Cadmium transport out via antiport (periplasm)
   Cadmium [cytosol] + H(+) [periplasm] + K(+) [periplasm] => Cadmium [periplasm] + H(+) [cytosol] + K(+) [cytosol]
   Genes: MCA_RS09330

6. Diffusion Formaldehyde between Periplasm and Cytosol
   formaldehyde [periplasm] <=> formaldehyde [cytosol]

7. Iron (II) transport via ABC system (GTP) (periplasm)
   Fe2+ [periplasm] + GTP [cytosol] + H2O [cytosol] => Fe(2+) [cytosol] + GDP(2-) [cytosol] + H(+) [cytosol] + phosphate [cytosol]
   Genes: feoB

8. Fumarate transport via proton symport (2 H) (periplasm)
   fumarate(2-) [periplasm] + 2 H(+) [periplasm] <=> fumarate(2-) [cytosol] + 2 H(+) [cytosol]
   Genes: MCA_RS09200

9. Guanine transport in via proton symport (periplasm)
   guanine [periplasm] + H(+) [periplasm] <=> guanine [cytosol] + H(+) [cytosol]
   Genes: MCA_RS08180

10. Xanthine transport in via proton symport (periplasm)
   guanine [periplasm] + H(+) [periplasm] <=> guanine [cytosol] + H(+) [cytosol]
   Genes: MCA_RS08180

11. Diffusion H2O between Periplasm and Cytosol
   H2O [periplasm] <=> H2O [cytosol]

12. Malate transport via proton symport (2 H) (periplasm)
   2 H(+) [periplasm] + (S)-malate [periplasm] <=> 2 H(+) [cytosol] + (S)-malate [cytosol]
   Genes: MCA_RS09200

13. Methanol reversible transport via diffusion (periplasm)
   methanol [periplasm] <=> methanol [cytosol]

14. Nitrogen exchange, diffusion (periplasm)
   dinitrogen [periplasm] <=> dinitrogen [cytosol]

15. Nitrate transport in via proton symport (periplasm)
   H(+) [periplasm] + nitrate [periplasm] => H(+) [cytosol] + nitrate [cytosol]
   Genes: MCA_RS02925 or MCA_RS02950

16. Orotate transport via proton symport (2 H) (periplasm)
   2 H(+) [periplasm] + orotate [periplasm] => 2 H(+) [cytosol] + orotate [cytosol]
   Genes: MCA_RS09200

17. Protoheme transport via ABC system (periplasm), EC 3.6.3.41
   ATP [cytosol] + H2O [cytosol] + heme b [cytosol] => ADP [cytosol] + H(+) [cytosol] + heme b [periplasm] + phosphate [cytosol]
   Genes: MCA_RS04675 and ccmB and ccmA

18. Phosphate transport in via three Na+ symporter (periplasm)
   3 Na(+) [periplasm] + phosphate [periplasm] => 3 Na(+) [cytosol] + phosphate [cytosol]
   Genes: MCA_RS00350

19. Putrescine transport via ABC system (periplasm), EC 3.6.3.31
   ATP [cytosol] + H2O [cytosol] + putrescine [periplasm] => ADP [cytosol] + H(+) [cytosol] + phosphate [cytosol] + putrescine [cytosol]
   Genes: MCA_RS04280 and potC and potB

20. Pyruvate transport via sodium symport
   Na(+) [periplasm] + pyruvate [periplasm] => Na(+) [cytosol] + pyruvate [cytosol]
   Genes: MCA_RS09215

21. Spermidine transport via ABC system (periplasm), EC 3.6.3.31
   ATP [cytosol] + H2O [cytosol] + spermidine(3+) [periplasm] => ADP [cytosol] + H(+) [cytosol] + phosphate [cytosol] + spermidine(3+) [cytosol]
   Genes: MCA_RS04280 and potC and potB

22. Succinate transport via proton symport (2 H) (periplasm)
   2 H(+) [periplasm] + succinate(2-) [periplasm] <=> 2 H(+) [cytosol] + succinate(2-) [cytosol]
   Genes: MCA_RS09200

23. Zinc transport out via antiport (periplasm)
   H(+) [periplasm] + K(+) [periplasm] + Zinc [cytosol] => H(+) [cytosol] + K(+) [cytosol] + Zinc [periplasm]
   Genes: MCA_RS09330